Metabolic pathways - Bombiscardovia apis (part 1 of 3)
KEGG pathway bapk01100
Organism: Bombiscardovia apis (Prokaryotes > Bacteria > Actinomycetota > Bombiscardovia)
Projected from a reference pathway through KEGG orthologs, so not all of it need apply to this organism.
Only part of this genome's gene assignments is listed here.
Class: Pathway map

Fatty acid biosynthesis, elongation (module M00083, complete in this genome)
(1) Acetyl-[acyl-carrier protein] + Malonyl-[acyl-carrier protein] <=> Acetoacetyl-[acp]. Acetyl-[acyl-carrier protein] + Malonyl-[acyl-carrier protein] <=> Acetoacetyl-[acp] + CO2 + Acyl-carrier protein (R04355, EC 2.3.1.-). Catalysed by fatty acid synthase, bacteria type: fas (KIMH_13920).
(2) Acetoacetyl-[acp] <=> (3R)-3-Hydroxybutanoyl-[acyl-carrier protein]. (3R)-3-Hydroxybutanoyl-[acyl-carrier protein] + NADP+ <=> Acetoacetyl-[acp] + NADPH + H+ (R04533, EC 2.3.1.-). Catalysed by fatty acid synthase, bacteria type: fas.
(3) (3R)-3-Hydroxybutanoyl-[acyl-carrier protein] <=> But-2-enoyl-[acyl-carrier protein]. (3R)-3-Hydroxybutanoyl-[acyl-carrier protein] <=> But-2-enoyl-[acyl-carrier protein] + H2O (R04428, EC 2.3.1.-). Catalysed by fatty acid synthase, bacteria type: fas.
(4) But-2-enoyl-[acyl-carrier protein] <=> Butyryl-[acp]. Butyryl-[acp] + NAD+ <=> But-2-enoyl-[acyl-carrier protein] + NADH + H+ (R04429, EC 2.3.1.-). Catalysed by fatty acid synthase, bacteria type: fas.
(5) Butyryl-[acp] + Malonyl-[acyl-carrier protein] <=> 3-Oxohexanoyl-[acp]. Butyryl-[acp] + Malonyl-[acyl-carrier protein] <=> 3-Oxohexanoyl-[acp] + CO2 + Acyl-carrier protein (R04952, EC 2.3.1.-). Catalysed by fatty acid synthase, bacteria type: fas.
(6) 3-Oxohexanoyl-[acp] <=> (3R)-3-Hydroxyhexanoyl-[acyl-carrier protein]. (3R)-3-Hydroxyhexanoyl-[acyl-carrier protein] + NADP+ <=> 3-Oxohexanoyl-[acp] + NADPH + H+ (R04953, EC 2.3.1.-). Catalysed by fatty acid synthase, bacteria type: fas.
(7) (3R)-3-Hydroxyhexanoyl-[acyl-carrier protein] <=> trans-Hex-2-enoyl-[acp]. (3R)-3-Hydroxyhexanoyl-[acyl-carrier protein] <=> trans-Hex-2-enoyl-[acp] + H2O (R04954, EC 2.3.1.-). Catalysed by fatty acid synthase, bacteria type: fas.
(8) trans-Hex-2-enoyl-[acp] <=> Hexanoyl-[acp]. Hexanoyl-[acp] + NAD+ <=> trans-Hex-2-enoyl-[acp] + NADH + H+ (R04955, EC 2.3.1.-). Catalysed by fatty acid synthase, bacteria type: fas.
(9) Hexanoyl-[acp] + Malonyl-[acyl-carrier protein] <=> 3-Oxooctanoyl-[acp]. Hexanoyl-[acp] + Malonyl-[acyl-carrier protein] <=> 3-Oxooctanoyl-[acp] + CO2 + Acyl-carrier protein (R04957, EC 2.3.1.-). Catalysed by fatty acid synthase, bacteria type: fas.
(10) 3-Oxooctanoyl-[acp] <=> (3R)-3-Hydroxyoctanoyl-[acyl-carrier protein]. (3R)-3-Hydroxyoctanoyl-[acyl-carrier protein] + NADP+ <=> 3-Oxooctanoyl-[acp] + NADPH + H+ (R04536, EC 2.3.1.-). Catalysed by fatty acid synthase, bacteria type: fas.
(11) (3R)-3-Hydroxyoctanoyl-[acyl-carrier protein] <=> trans-Oct-2-enoyl-[acp]. (3R)-3-Hydroxyoctanoyl-[acyl-carrier protein] <=> trans-Oct-2-enoyl-[acp] + H2O (R04537, EC 2.3.1.-). Catalysed by fatty acid synthase, bacteria type: fas.
(12) trans-Oct-2-enoyl-[acp] <=> Octanoyl-[acp]. Octanoyl-[acp] + NAD+ <=> trans-Oct-2-enoyl-[acp] + NADH + H+ (R04958, EC 2.3.1.-). Catalysed by fatty acid synthase, bacteria type: fas.
(13) Octanoyl-[acp] + Malonyl-[acyl-carrier protein] <=> 3-Oxodecanoyl-[acp]. Octanoyl-[acp] + Malonyl-[acyl-carrier protein] <=> 3-Oxodecanoyl-[acp] + CO2 + Acyl-carrier protein (R04960, EC 2.3.1.-). Catalysed by fatty acid synthase, bacteria type: fas.
(14) 3-Oxodecanoyl-[acp] <=> (3R)-3-Hydroxydecanoyl-[acyl-carrier protein]. (3R)-3-Hydroxydecanoyl-[acyl-carrier protein] + NADP+ <=> 3-Oxodecanoyl-[acp] + NADPH (R04534, EC 2.3.1.-). Catalysed by fatty acid synthase, bacteria type: fas.
(15) (3R)-3-Hydroxydecanoyl-[acyl-carrier protein] <=> trans-Dec-2-enoyl-[acp]. (3R)-3-Hydroxydecanoyl-[acyl-carrier protein] <=> trans-Dec-2-enoyl-[acp] + H2O (R04535, EC 2.3.1.-). Catalysed by fatty acid synthase, bacteria type: fas.
(16) trans-Dec-2-enoyl-[acp] <=> Decanoyl-[acp]. Decanoyl-[acp] + NAD+ <=> trans-Dec-2-enoyl-[acp] + NADH + H+ (R04961, EC 2.3.1.-). Catalysed by fatty acid synthase, bacteria type: fas.
(17) Decanoyl-[acp] + Malonyl-[acyl-carrier protein] <=> 3-Oxododecanoyl-[acp]. Decanoyl-[acp] + Malonyl-[acyl-carrier protein] <=> 3-Oxododecanoyl-[acp] + CO2 + Acyl-carrier protein (R04963, EC 2.3.1.-). Catalysed by fatty acid synthase, bacteria type: fas.
(18) 3-Oxododecanoyl-[acp] <=> (3R)-3-Hydroxydodecanoyl-[acyl-carrier protein]. (3R)-3-Hydroxydodecanoyl-[acyl-carrier protein] + NADP+ <=> 3-Oxododecanoyl-[acp] + NADPH + H+ (R04964, EC 2.3.1.-). Catalysed by fatty acid synthase, bacteria type: fas.
(19) (3R)-3-Hydroxydodecanoyl-[acyl-carrier protein] <=> trans-Dodec-2-enoyl-[acp]. (3R)-3-Hydroxydodecanoyl-[acyl-carrier protein] <=> trans-Dodec-2-enoyl-[acp] + H2O (R04965, EC 2.3.1.-). Catalysed by fatty acid synthase, bacteria type: fas.
(20) trans-Dodec-2-enoyl-[acp] <=> Dodecanoyl-[acyl-carrier protein]. Dodecanoyl-[acyl-carrier protein] + NAD+ <=> trans-Dodec-2-enoyl-[acp] + NADH + H+ (R04724, EC 2.3.1.-). Catalysed by fatty acid synthase, bacteria type: fas.
(21) Dodecanoyl-[acyl-carrier protein] + Malonyl-[acyl-carrier protein] <=> 3-Oxotetradecanoyl-[acp]. Dodecanoyl-[acyl-carrier protein] + Malonyl-[acyl-carrier protein] <=> 3-Oxotetradecanoyl-[acp] + CO2 + Acyl-carrier protein (R04726, EC 2.3.1.-). Catalysed by fatty acid synthase, bacteria type: fas.
(22) 3-Oxotetradecanoyl-[acp] <=> (3R)-3-Hydroxytetradecanoyl-[acyl-carrier protein]. (3R)-3-Hydroxytetradecanoyl-[acyl-carrier protein] + NADP+ <=> 3-Oxotetradecanoyl-[acp] + NADPH + H+ (R04566, EC 2.3.1.-). Catalysed by fatty acid synthase, bacteria type: fas.
(23) (3R)-3-Hydroxytetradecanoyl-[acyl-carrier protein] <=> trans-Tetradec-2-enoyl-[acp]. (3R)-3-Hydroxytetradecanoyl-[acyl-carrier protein] <=> trans-Tetradec-2-enoyl-[acp] + H2O (R04568, EC 2.3.1.-). Catalysed by fatty acid synthase, bacteria type: fas.
(24) trans-Tetradec-2-enoyl-[acp] <=> Tetradecanoyl-[acp]. Tetradecanoyl-[acp] + NAD+ <=> trans-Tetradec-2-enoyl-[acp] + NADH + H+ (R04966, EC 2.3.1.-). Catalysed by fatty acid synthase, bacteria type: fas.
(25) Tetradecanoyl-[acp] + Malonyl-[acyl-carrier protein] <=> 3-Oxohexadecanoyl-[acp]. Tetradecanoyl-[acp] + Malonyl-[acyl-carrier protein] <=> 3-Oxohexadecanoyl-[acp] + CO2 + Acyl-carrier protein (R04968, EC 2.3.1.-). Catalysed by fatty acid synthase, bacteria type: fas.
(26) 3-Oxohexadecanoyl-[acp] <=> (3R)-3-Hydroxypalmitoyl-[acyl-carrier protein]. (3R)-3-Hydroxypalmitoyl-[acyl-carrier protein] + NADP+ <=> 3-Oxohexadecanoyl-[acp] + NADPH + H+ (R04543, EC 2.3.1.-). Catalysed by fatty acid synthase, bacteria type: fas.
(27) (3R)-3-Hydroxypalmitoyl-[acyl-carrier protein] <=> trans-Hexadec-2-enoyl-[acp]. (3R)-3-Hydroxypalmitoyl-[acyl-carrier protein] <=> trans-Hexadec-2-enoyl-[acp] + H2O (R04544, EC 2.3.1.-). Catalysed by fatty acid synthase, bacteria type: fas.
(28) trans-Hexadec-2-enoyl-[acp] <=> Hexadecanoyl-[acp]. Hexadecanoyl-[acp] + NAD+ <=> trans-Hexadec-2-enoyl-[acp] + NADH + H+ (R04969, EC 2.3.1.-). Catalysed by fatty acid synthase, bacteria type: fas.

Pentose phosphate pathway (Pentose phosphate cycle) (module M00004, complete in this genome)
(1) beta-D-Glucose 6-phosphate <=> D-Glucono-1,5-lactone 6-phosphate. beta-D-Glucose 6-phosphate + NADP+ <=> D-Glucono-1,5-lactone 6-phosphate + NADPH + H+ (R02736, EC 1.1.1.363, 1.1.1.49). Catalysed by glucose-6-phosphate 1-dehydrogenase: zwf (KIMH_13570). Alternatively: beta-D-Glucose 6-phosphate + NAD+ <=> D-Glucono-1,5-lactone 6-phosphate + NADH + H+ (R10907, EC 1.1.1.363). Catalysed by glucose-6-phosphate 1-dehydrogenase: zwf.
(2) D-Glucono-1,5-lactone 6-phosphate <=> 6-Phospho-D-gluconate. D-Glucono-1,5-lactone 6-phosphate + H2O <=> 6-Phospho-D-gluconate (R02035, EC 3.1.1.31). Catalysed by 6-phosphogluconolactonase: pgl (KIMH_13590).
(3) 6-Phospho-D-gluconate <=> D-Ribulose 5-phosphate. 6-Phospho-D-gluconate + NADP+ <=> D-Ribulose 5-phosphate + CO2 + NADPH + H+ (R01528, EC 1.1.1.44). Catalysed by 6-phosphogluconate dehydrogenase: gnt (KIMH_13610). Alternatively: 6-Phospho-D-gluconate + NAD+ <=> D-Ribulose 5-phosphate + CO2 + NADH + H+ (R10221, EC 1.1.1.343). Catalysed by 6-phosphogluconate dehydrogenase: gnt.
(4) D-Ribulose 5-phosphate <=> D-Xylulose 5-phosphate (R01529, EC 5.1.3.1). Catalysed by ribulose-phosphate 3-epimerase: rpe (KIMH_07450).
(5) From the product of step 3: D-Ribulose 5-phosphate <=> D-Ribose 5-phosphate. D-Ribose 5-phosphate <=> D-Ribulose 5-phosphate (R01056, EC 5.3.1.6). Catalysed by ribose 5-phosphate isomerase A: rpi (KIMH_12250).
(6) D-Ribose 5-phosphate + D-Xylulose 5-phosphate <=> Sedoheptulose 7-phosphate + D-Glyceraldehyde 3-phosphate. Sedoheptulose 7-phosphate + D-Glyceraldehyde 3-phosphate <=> D-Ribose 5-phosphate + D-Xylulose 5-phosphate (R01641, EC 2.2.1.1). Catalysed by transketolase: tkt (KIMH_08130).
(7) Sedoheptulose 7-phosphate + D-Glyceraldehyde 3-phosphate <=> D-Erythrose 4-phosphate + D-Fructose 6-phosphate (R08575, EC 2.2.1.2). Catalysed by transaldolase: tal (KIMH_08140).
(8) D-Erythrose 4-phosphate + D-Xylulose 5-phosphate <=> D-Fructose 6-phosphate + D-Glyceraldehyde 3-phosphate. D-Fructose 6-phosphate + D-Glyceraldehyde 3-phosphate <=> D-Erythrose 4-phosphate + D-Xylulose 5-phosphate (R01067, EC 2.2.1.1). Catalysed by transketolase: tkt.
(9) D-Fructose 6-phosphate <=> alpha-D-Glucose 6-phosphate. alpha-D-Glucose 6-phosphate <=> D-Fructose 6-phosphate (R13199, EC 5.3.1.9). Catalysed by glucose-6-phosphate isomerase: gpi (KIMH_03360).
(10) alpha-D-Glucose 6-phosphate <=> beta-D-Glucose 6-phosphate (R02739, EC 5.3.1.9). Catalysed by glucose-6-phosphate isomerase: gpi.

UDP-MurNAc biosynthesis, Fru-6P => UDP-MurNAc (module M00995, complete in this genome)
(1) D-Fructose 6-phosphate <=> D-Glucosamine 6-phosphate. L-Glutamine + D-Fructose 6-phosphate <=> L-Glutamate + D-Glucosamine 6-phosphate (R00768, EC 2.6.1.16). Catalysed by glutamine---fructose-6-phosphate transaminase (isomerizing): glmS (KIMH_10900).
(2) D-Glucosamine 6-phosphate <=> alpha-D-Glucosamine 1-phosphate. alpha-D-Glucosamine 1-phosphate <=> D-Glucosamine 6-phosphate (R02060, EC 5.4.2.10). Catalysed by phosphoglucosamine mutase: mrsA (KIMH_04220).
(3) alpha-D-Glucosamine 1-phosphate <=> N-Acetyl-alpha-D-glucosamine 1-phosphate. Acetyl-CoA + alpha-D-Glucosamine 1-phosphate <=> CoA + N-Acetyl-alpha-D-glucosamine 1-phosphate (R05332, EC 2.3.1.157). Catalysed by bifunctional UDP-N-acetylglucosamine pyrophosphorylase / glucosamine-1-phosphate N-acetyltransferase: glmU (KIMH_08470).
(4) N-Acetyl-alpha-D-glucosamine 1-phosphate <=> UDP-N-acetyl-alpha-D-glucosamine. UTP + N-Acetyl-alpha-D-glucosamine 1-phosphate <=> Diphosphate + UDP-N-acetyl-alpha-D-glucosamine (R00416, EC 2.7.7.23). Catalysed by bifunctional UDP-N-acetylglucosamine pyrophosphorylase / glucosamine-1-phosphate N-acetyltransferase: glmU.
(5) UDP-N-acetyl-alpha-D-glucosamine <=> UDP-N-acetyl-3-(1-carboxyvinyl)-D-glucosamine. Phosphoenolpyruvate + UDP-N-acetyl-alpha-D-glucosamine <=> UDP-N-acetyl-3-(1-carboxyvinyl)-D-glucosamine + Orthophosphate (R00660, EC 2.5.1.7). Catalysed by UDP-N-acetylglucosamine 1-carboxyvinyltransferase: murA (KIMH_02590).
(6) UDP-N-acetyl-3-(1-carboxyvinyl)-D-glucosamine <=> UDP-N-acetylmuramate. UDP-N-acetylmuramate + NAD+ <=> UDP-N-acetyl-3-(1-carboxyvinyl)-D-glucosamine + NADH + H+ (R03191, EC 1.3.1.98). Catalysed by UDP-N-acetylmuramate dehydrogenase: murB (KIMH_12870). Alternatively: UDP-N-acetylmuramate + NADP+ <=> UDP-N-acetyl-3-(1-carboxyvinyl)-D-glucosamine + NADPH + H+ (R03192, EC 1.3.1.98). Catalysed by UDP-N-acetylmuramate dehydrogenase: murB.

Glycolysis, core module involving three-carbon compounds (module M00002, complete in this genome)
(1) Glycerone phosphate <=> D-Glyceraldehyde 3-phosphate. D-Glyceraldehyde 3-phosphate <=> Glycerone phosphate (R01015, EC 5.3.1.1). Catalysed by triosephosphate isomerase (TIM): tpiA (KIMH_08170).
(2) D-Glyceraldehyde 3-phosphate <=> 3-Phospho-D-glyceroyl phosphate. D-Glyceraldehyde 3-phosphate + Orthophosphate + NAD+ <=> 3-Phospho-D-glyceroyl phosphate + NADH + H+ (R01061, EC 1.2.1.12). Catalysed by glyceraldehyde 3-phosphate dehydrogenase (phosphorylating): gap (KIMH_09530).
(3) 3-Phospho-D-glyceroyl phosphate <=> 3-Phospho-D-glycerate. ATP + 3-Phospho-D-glycerate <=> ADP + 3-Phospho-D-glyceroyl phosphate (R01512, EC 2.7.2.3). Catalysed by phosphoglycerate kinase: pgk (KIMH_08180).
(4) 3-Phospho-D-glycerate <=> 2-Phospho-D-glycerate. 2-Phospho-D-glycerate <=> 3-Phospho-D-glycerate (R01518, EC 5.4.2.11). Catalysed by 2,3-bisphosphoglycerate-dependent phosphoglycerate mutase: gpmA_1 (KIMH_08280), gpmA_2 (KIMH_11760).
(5) 2-Phospho-D-glycerate <=> Phosphoenolpyruvate. 2-Phospho-D-glycerate <=> Phosphoenolpyruvate + H2O (R00658, EC 4.2.1.11). Catalysed by enolase 1/2/3: eno (KIMH_05590).
(6) Phosphoenolpyruvate <=> Pyruvate. ATP + Pyruvate <=> ADP + Phosphoenolpyruvate (R00200, EC 2.7.1.40). Catalysed by pyruvate kinase: pyk (KIMH_05900).

C1-unit interconversion, prokaryotes (module M00140, complete in this genome)
(1) Tetrahydrofolate <=> 5,10-Methylenetetrahydrofolate. 5,10-Methylenetetrahydrofolate + Glycine + H2O <=> Tetrahydrofolate + L-Serine (R00945, EC 2.1.2.1). Catalysed by glycine hydroxymethyltransferase: glyA (KIMH_08530).
(2) 5,10-Methylenetetrahydrofolate <=> 5,10-Methenyltetrahydrofolate. 5,10-Methylenetetrahydrofolate + NADP+ <=> 5,10-Methenyltetrahydrofolate + NADPH (R01220, EC 1.5.1.5). Catalysed by methylenetetrahydrofolate dehydrogenase (NADP+) / methenyltetrahydrofolate cyclohydrolase: folD (KIMH_05850).
(3) 5,10-Methenyltetrahydrofolate <=> 10-Formyltetrahydrofolate. 5,10-Methenyltetrahydrofolate + H2O <=> 10-Formyltetrahydrofolate + H+ (R01655, EC 3.5.4.9). Catalysed by methylenetetrahydrofolate dehydrogenase (NADP+) / methenyltetrahydrofolate cyclohydrolase: folD.
(4) 10-Formyltetrahydrofolate <=> Tetrahydrofolate. Tetrahydrofolate + Formate + ATP <=> ADP + Orthophosphate + 10-Formyltetrahydrofolate (R00943, EC 6.3.4.3). Catalysed by formate--tetrahydrofolate ligase: fhs (KIMH_14310).

UDP-Glc biosynthesis, Glc => UDP-Glc (module M00549, complete in this genome)
(1) alpha-D-Glucose <=> alpha-D-Glucose 6-phosphate. ATP + alpha-D-Glucose <=> ADP + alpha-D-Glucose 6-phosphate (R01786, EC 2.7.1.2). Catalysed by glucokinase: KIMH_00830. Alternatively: Polyphosphate + alpha-D-Glucose <=> Polyphosphate + alpha-D-Glucose 6-phosphate (R02189, EC 2.7.1.63). Catalysed by polyphosphate glucokinase: ppgK (KIMH_10090).
(2) alpha-D-Glucose 6-phosphate <=> D-Glucose 1-phosphate. D-Glucose 1-phosphate <=> alpha-D-Glucose 6-phosphate (R00959, EC 5.4.2.2). Catalysed by phosphoglucomutase: pgm (KIMH_12230).
(3) D-Glucose 1-phosphate <=> UDP-glucose. UTP + D-Glucose 1-phosphate <=> Diphosphate + UDP-glucose (R00289, EC 2.7.7.9). Catalysed by UTP--glucose-1-phosphate uridylyltransferase: ugpA (KIMH_07570).

Galactose degradation, Leloir pathway, galactose => alpha-D-glucose-1P (module M00632, complete in this genome)
(1) D-Galactose <=> alpha-D-Galactose (R10619, EC 5.1.3.3). Catalysed by aldose 1-epimerase: KIMH_09550.
(2) alpha-D-Galactose <=> alpha-D-Galactose 1-phosphate. ATP + alpha-D-Galactose <=> ADP + alpha-D-Galactose 1-phosphate (R01092, EC 2.7.1.6). Catalysed by galactokinase: galK (KIMH_03740).
(3) alpha-D-Galactose 1-phosphate + UDP-glucose <=> UDP-alpha-D-galactose + D-Glucose 1-phosphate. UDP-glucose + alpha-D-Galactose 1-phosphate <=> D-Glucose 1-phosphate + UDP-alpha-D-galactose (R00955, EC 2.7.7.12). Catalysed by UDPglucose--hexose-1-phosphate uridylyltransferase: galT1 (KIMH_03730).
(4) UDP-alpha-D-galactose <=> UDP-glucose. UDP-glucose <=> UDP-alpha-D-galactose (R00291, EC 5.1.3.2). Catalysed by UDP-glucose 4-epimerase: galE2 (KIMH_11590).

dTDP-L-Rha biosynthesis, Glc-1P => dTDP-L-Rha (module M00793, complete in this genome)
(1) D-Glucose 1-phosphate <=> dTDP-glucose. dTTP + D-Glucose 1-phosphate <=> Diphosphate + dTDP-glucose (R02328, EC 2.7.7.24). Catalysed by glucose-1-phosphate thymidylyltransferase: rmlA (KIMH_02210).
(2) dTDP-glucose <=> dTDP-4-oxo-6-deoxy-D-glucose. dTDP-glucose <=> dTDP-4-oxo-6-deoxy-D-glucose + H2O (R06513, EC 4.2.1.46). Catalysed by dTDP-glucose 4,6-dehydratase: rmlB (KIMH_02190).
(3) dTDP-4-oxo-6-deoxy-D-glucose <=> dTDP-4-dehydro-beta-L-rhamnose (R06514, EC 5.1.3.13). Catalysed by dTDP-4-dehydrorhamnose 3,5-epimerase/reductase: KIMH_02200.
(4) dTDP-4-dehydro-beta-L-rhamnose <=> dTDP-L-rhamnose. dTDP-L-rhamnose + NADP+ <=> dTDP-4-dehydro-beta-L-rhamnose + NADPH + H+ (R02777, EC 1.1.1.133). Catalysed by dTDP-4-dehydrorhamnose 3,5-epimerase/reductase: KIMH_02200.

C10-C20 isoprenoid biosynthesis, bacteria (module M00364, complete in this genome)
(1) Dimethylallyl diphosphate + Isopentenyl diphosphate <=> Geranyl diphosphate. Dimethylallyl diphosphate + Isopentenyl diphosphate <=> Diphosphate + Geranyl diphosphate (R01658, EC 2.5.1.1). Catalysed by geranylgeranyl diphosphate synthase, type I: idsA (KIMH_09030).
(2) Geranyl diphosphate + Isopentenyl diphosphate <=> trans,trans-Farnesyl diphosphate. Geranyl diphosphate + Isopentenyl diphosphate <=> Diphosphate + trans,trans-Farnesyl diphosphate (R02003, EC 2.5.1.10). Catalysed by geranylgeranyl diphosphate synthase, type I: idsA.
(3) trans,trans-Farnesyl diphosphate + Isopentenyl diphosphate <=> Geranylgeranyl diphosphate. trans,trans-Farnesyl diphosphate + Isopentenyl diphosphate <=> Diphosphate + Geranylgeranyl diphosphate (R02061, EC 2.5.1.29). Catalysed by geranylgeranyl diphosphate synthase, type I: idsA.

Proline biosynthesis, glutamate => proline (module M00015, complete in this genome)
(1) L-Glutamate <=> L-Glutamyl 5-phosphate. ATP + L-Glutamate <=> ADP + L-Glutamyl 5-phosphate (R00239, EC 2.7.2.11). Catalysed by glutamate 5-kinase: proB (KIMH_01870).
(2) L-Glutamyl 5-phosphate <=> L-Glutamate 5-semialdehyde. L-Glutamate 5-semialdehyde + Orthophosphate + NADP+ <=> L-Glutamyl 5-phosphate + NADPH + H+ (R03313, EC 1.2.1.41). Catalysed by glutamate-5-semialdehyde dehydrogenase: proA (KIMH_08520).
(3) L-Glutamate 5-semialdehyde <=> (S)-1-Pyrroline-5-carboxylate. L-Glutamate 5-semialdehyde <=> (S)-1-Pyrroline-5-carboxylate + H2O (R03314). Non-enzymatic.
(4) (S)-1-Pyrroline-5-carboxylate <=> L-Proline. L-Proline + NADP+ <=> (S)-1-Pyrroline-5-carboxylate + NADPH + H+ (R01251, EC 1.5.1.2). Catalysed by pyrroline-5-carboxylate reductase: proC (KIMH_05430).

Phosphate acetyltransferase-acetate kinase pathway, acetyl-CoA => acetate (module M00579, complete in this genome)
(1) Acetyl-CoA <=> Acetyl phosphate. Acetyl-CoA + Orthophosphate <=> CoA + Acetyl phosphate (R00230, EC 2.3.1.8). Catalysed by phosphate acetyltransferase: pta_1 (KIMH_06440), pta_2 (KIMH_06690).
(2) Acetyl phosphate <=> Acetate. ATP + Acetate <=> ADP + Acetyl phosphate (R00315, EC 2.7.2.1). Catalysed by acetate kinase: ack_1 (KIMH_06430), ack_2 (KIMH_06680).

Reductive pentose phosphate cycle (Calvin cycle) (module M00165, partly present)
(1) CO2 + D-Ribulose 1,5-bisphosphate <=> 3-Phospho-D-glycerate. Reaction R00024.
(2) 3-Phospho-D-glycerate <=> 3-Phospho-D-glyceroyl phosphate. Reaction R01512 (pgk), as in step 3 of module M00002.
(3) 3-Phospho-D-glyceroyl phosphate <=> D-Glyceraldehyde 3-phosphate. Reaction R01061 (gap), as in step 2 of module M00002.
(4) D-Glyceraldehyde 3-phosphate <=> Glycerone phosphate. Reaction R01015 (tpiA), as in step 1 of module M00002.
(5) D-Glyceraldehyde 3-phosphate + Glycerone phosphate <=> D-Fructose 1,6-bisphosphate. D-Fructose 1,6-bisphosphate <=> Glycerone phosphate + D-Glyceraldehyde 3-phosphate (R01068, EC 4.1.2.13). Catalysed by fructose-bisphosphate aldolase, class II: fba (KIMH_15050).
(6) D-Fructose 1,6-bisphosphate <=> D-Fructose 6-phosphate. Reaction R00762.
(7) D-Fructose 6-phosphate + D-Glyceraldehyde 3-phosphate <=> D-Erythrose 4-phosphate + D-Xylulose 5-phosphate. Reaction R01067 (tkt), as in step 8 of module M00004.
(8) D-Erythrose 4-phosphate + Glycerone phosphate <=> Sedoheptulose 1,7-bisphosphate. Sedoheptulose 1,7-bisphosphate <=> Glycerone phosphate + D-Erythrose 4-phosphate (R01829, EC 4.1.2.13). Catalysed by fructose-bisphosphate aldolase, class II: fba.
(9) From the product of step 7: D-Erythrose 4-phosphate + D-Fructose 6-phosphate <=> Sedoheptulose 7-phosphate + D-Glyceraldehyde 3-phosphate. Reaction R08575 (tal), as in step 7 of module M00004.
(10) From the product of step 8: Sedoheptulose 1,7-bisphosphate <=> Sedoheptulose 7-phosphate. Reaction R01845.
(11) Sedoheptulose 7-phosphate + D-Glyceraldehyde 3-phosphate <=> D-Ribose 5-phosphate + D-Xylulose 5-phosphate. Reaction R01641 (tkt), as in step 6 of module M00004.
(12) D-Ribose 5-phosphate <=> D-Ribulose 5-phosphate. Reaction R01056 (rpi), as in step 5 of module M00004.
(13) From the product of step 11: D-Xylulose 5-phosphate <=> D-Ribulose 5-phosphate. Reaction R01529 (rpe), as in step 4 of module M00004.
(14) D-Ribulose 5-phosphate <=> D-Ribulose 1,5-bisphosphate. Reaction R01523.

Shikimate pathway, phosphoenolpyruvate + erythrose-4P => chorismate (module M00022, partly present)
(1) Phosphoenolpyruvate + D-Erythrose 4-phosphate <=> 2-Dehydro-3-deoxy-D-arabino-heptonate 7-phosphate. Phosphoenolpyruvate + D-Erythrose 4-phosphate + H2O <=> 2-Dehydro-3-deoxy-D-arabino-heptonate 7-phosphate + Orthophosphate (R01826, EC 2.5.1.54). Catalysed by 3-deoxy-7-phosphoheptulonate synthase: aroG (KIMH_13170), aroG2 (KIMH_13180).
(2) 2-Dehydro-3-deoxy-D-arabino-heptonate 7-phosphate <=> 3-Dehydroquinate. 2-Dehydro-3-deoxy-D-arabino-heptonate 7-phosphate <=> 3-Dehydroquinate + Orthophosphate (R03083, EC 4.2.3.4). Catalysed by shikimate kinase / 3-dehydroquinate synthase: aroB (KIMH_06980).
(3) 3-Dehydroquinate <=> 3-Dehydroshikimate. 3-Dehydroquinate <=> 3-Dehydroshikimate + H2O (R03084, EC 4.2.1.10). Catalysed by 3-dehydroquinate dehydratase II: aroQ (KIMH_06990).
(4) 3-Dehydroshikimate <=> Shikimate. Reaction R02413.
(5) Shikimate <=> Shikimate 3-phosphate. ATP + Shikimate <=> ADP + Shikimate 3-phosphate (R02412, EC 2.7.1.71). Catalysed by shikimate kinase / 3-dehydroquinate synthase: aroB.
(6) Shikimate 3-phosphate <=> 5-O-(1-Carboxyvinyl)-3-phosphoshikimate. Phosphoenolpyruvate + Shikimate 3-phosphate <=> Orthophosphate + 5-O-(1-Carboxyvinyl)-3-phosphoshikimate (R03460, EC 2.5.1.19). Catalysed by 3-phosphoshikimate 1-carboxyvinyltransferase: aroA_1 (KIMH_06420), aroA_2 (KIMH_06670).
(7) 5-O-(1-Carboxyvinyl)-3-phosphoshikimate <=> Chorismate. 5-O-(1-Carboxyvinyl)-3-phosphoshikimate <=> Chorismate + Orthophosphate (R01714, EC 4.2.3.5). Catalysed by chorismate synthase: aroC (KIMH_06970).

Guanine ribonucleotide biosynthesis, IMP => GDP,GTP (module M00050, partly present)
(1) IMP <=> Xanthosine 5'-phosphate. IMP + NAD+ + H2O <=> Xanthosine 5'-phosphate + NADH + H+ (R01130, EC 1.1.1.205). Catalysed by IMP dehydrogenase: guaB (KIMH_11140).
(2) Xanthosine 5'-phosphate <=> GMP. ATP + Xanthosine 5'-phosphate + Ammonia <=> AMP + Diphosphate + GMP (R01230, EC 6.3.5.2). Catalysed by GMP synthase (glutamine-hydrolysing): guaA (KIMH_06760). Alternatively: ATP + Xanthosine 5'-phosphate + L-Glutamine + H2O <=> AMP + Diphosphate + GMP + L-Glutamate (R01231, EC 6.3.5.2). Catalysed by GMP synthase (glutamine-hydrolysing): guaA.
(3) GMP <=> GDP. ATP + GMP <=> ADP + GDP (R00332, EC 2.7.4.8). Catalysed by guanylate kinase: gmk (KIMH_10550).
(4) GDP <=> GTP. Reaction R00330.

Deoxyribonucleotide biosynthesis, ADP/GDP/CDP/UDP => dATP/dGTP/dCTP/dUTP (module M00053, partly present)
(1) ADP <=> dADP. dADP + Thioredoxin disulfide + H2O <=> Thioredoxin + ADP (R02017, EC 1.17.4.1). Catalysed by ribonucleoside-diphosphate reductase alpha chain: nrdE (KIMH_12900); ribonucleoside-diphosphate reductase beta chain: nrdF (KIMH_12890).
(2) dADP <=> dATP. Reaction R01137.
(3) New starting compound: GDP <=> dGDP. dGDP + Thioredoxin disulfide + H2O <=> GDP + Thioredoxin (R02019, EC 1.17.4.1). Catalysed by ribonucleoside-diphosphate reductase alpha chain: nrdE; ribonucleoside-diphosphate reductase beta chain: nrdF.
(4) dGDP <=> dGTP. Reaction R01857.
(5) New starting compound: CDP <=> dCDP. dCDP + Thioredoxin disulfide + H2O <=> Thioredoxin + CDP (R02024, EC 1.17.4.1). Catalysed by ribonucleoside-diphosphate reductase alpha chain: nrdE; ribonucleoside-diphosphate reductase beta chain: nrdF.
(6) dCDP <=> dCTP. Reaction R02326.
(7) New starting compound: UDP <=> dUDP. dUDP + Thioredoxin disulfide + H2O <=> Thioredoxin + UDP (R02018, EC 1.17.4.1). Catalysed by ribonucleoside-diphosphate reductase alpha chain: nrdE; ribonucleoside-diphosphate reductase beta chain: nrdF.
(8) dUDP <=> dUTP. Reaction R02331.

C5 isoprenoid biosynthesis, mevalonate pathway (module M00095, partly present)
(1) Acetyl-CoA <=> Acetoacetyl-CoA. Reaction R00238.
(2) Acetoacetyl-CoA + Acetyl-CoA <=> (S)-3-Hydroxy-3-methylglutaryl-CoA. Reaction R01978.
(3) (S)-3-Hydroxy-3-methylglutaryl-CoA <=> (R)-Mevalonate. Reaction R02082.
(4) (R)-Mevalonate <=> (R)-5-Phosphomevalonate. ATP + (R)-Mevalonate <=> ADP + (R)-5-Phosphomevalonate (R02245, EC 2.7.1.36). Catalysed by mevalonate kinase: mvaK1 (KIMH_01060).
(5) (R)-5-Phosphomevalonate <=> (R)-5-Diphosphomevalonate. ATP + (R)-5-Phosphomevalonate <=> ADP + (R)-5-Diphosphomevalonate (R03245, EC 2.7.4.2). Catalysed by phosphomevalonate kinase: mvaK (KIMH_01080).
(6) (R)-5-Diphosphomevalonate <=> Isopentenyl diphosphate. ATP + (R)-5-Diphosphomevalonate <=> ADP + Orthophosphate + Isopentenyl diphosphate + CO2 (R01121, EC 4.1.1.33). Catalysed by diphosphomevalonate decarboxylase: mvaD (KIMH_01070).
(7) Isopentenyl diphosphate <=> Dimethylallyl diphosphate (R01123, EC 5.3.3.2). Catalysed by isopentenyl-diphosphate Delta-isomerase: fni (KIMH_01090).

Fatty acid biosynthesis, initiation (module M00082, partly present)
(1) Acetyl-CoA <=> Malonyl-CoA. ATP + Acetyl-CoA + HCO3- <=> ADP + Orthophosphate + Malonyl-CoA (R00742, EC 6.4.1.2). Catalysed by acetyl-CoA/propionyl-CoA/long-chain acyl-CoA carboxylase, biotin carboxylase, biotin carboxyl carrier protein: jadJ (KIMH_13940).
(2) Malonyl-CoA <=> Malonyl-[acyl-carrier protein]. Malonyl-CoA + Acyl-carrier protein <=> CoA + Malonyl-[acyl-carrier protein] (R01626, EC 2.3.1.-). Catalysed by fatty acid synthase, bacteria type: fas.
(3) From the substrate of step 1: Acetyl-CoA <=> Acetyl-[acyl-carrier protein]. Acetyl-CoA + Acyl-carrier protein <=> CoA + Acetyl-[acyl-carrier protein] (R01624, EC 2.3.1.-). Catalysed by fatty acid synthase, bacteria type: fas.
(4) Acetyl-[acyl-carrier protein] + Malonyl-[acyl-carrier protein] <=> Acetoacetyl-[acp]. Reaction R04355 (fas), as in step 1 of module M00083.

Pyrimidine deoxyribonucleotide biosynthesis, UDP => dTTP (module M00938, partly present)
(1) UDP <=> dUDP. Reaction R02018 (nrdE, nrdF), as in step 7 of module M00053.
(2) dUDP <=> dUTP. Reaction R02331.
(3) dUTP <=> dUMP. dUTP + H2O <=> dUMP + Diphosphate (R02100, EC 3.6.1.23). Catalysed by dUTP diphosphatase: dut (KIMH_08950).
(4) dUMP <=> dTMP. dUMP + 5,10-Methylenetetrahydrofolate <=> Dihydrofolate + dTMP (R02101, EC 2.1.1.45). Catalysed by thymidylate synthase: thyA (KIMH_11630).
(5) dTMP <=> dTDP. ATP + dTMP <=> ADP + dTDP (R02094, EC 2.7.4.9). Catalysed by dTMP kinase: KIMH_14400.
(6) dTDP <=> dTTP. Reaction R02093.

Adenine ribonucleotide degradation, AMP => Urate (module M00958, partly present)
(1) AMP <=> IMP. Reaction R00181.
(2) IMP <=> Inosine. IMP + H2O <=> Inosine + Orthophosphate (R01126, EC 3.1.3.5). Catalysed by 5'-nucleotidase: KIMH_08480.
(3) From the substrate of step 1: AMP <=> Adenosine. AMP + H2O <=> Adenosine + Orthophosphate (R00183, EC 3.1.3.5). Catalysed by 5'-nucleotidase: KIMH_08480.
(4) Adenosine <=> Inosine. Adenosine + H2O <=> Inosine + Ammonia (R01560, EC 3.5.4.4). Catalysed by purine-nucleoside/S-methyl-5'-thioadenosine phosphorylase / adenosine deaminase: KIMH_13220.
(5) Inosine <=> Hypoxanthine. Inosine + Orthophosphate <=> Hypoxanthine + alpha-D-Ribose 1-phosphate (R01863, EC 2.4.2.1). Catalysed by purine-nucleoside/S-methyl-5'-thioadenosine phosphorylase / adenosine deaminase: KIMH_13220.
(6) Hypoxanthine <=> Xanthine. Reaction R01768 or R01769.
(7) Xanthine <=> Urate. Reaction R02103 or R02107.
